One subsystem of Path2Models BMID000000142553, a genome-scale metabolic model of Emticicia oligotrophica (strain DSM 17448 / GPTSA100-15): 2 reactions and 1 gene.
The model assigns no subsystems; reactions are grouped by the KEGG pathway of their KEGG reaction, so a group may be only a fragment of its pathway. Arrows are two-way because the pipeline did not curate directions.

reaction | equation | compartment | EC | gene rule | PMID
Plasmenylethanolamine ethanolamine phosphohydrolase | H(+) + phosphoethanolamine + 1-O-(alk-1-enyl)-2-O-acylglycerol <=> 1-(alk-1-enyl)-2-acyl-sn-glycero-3-phosphoethanolamine + H2O | intracellular | 3.1.4.3 | Emtol_0383 | -
R07384 | H(+) + 1-(alk-1-enyl)-2-acyl-sn-glycero-3-phosphoethanolamine + CMP <=> 1-O-(alk-1-enyl)-2-O-acylglycerol + CDP-ethanolamine(1-) | intracellular | 2.7.8.1 | Emtol_0383 | -

Subsystem: Ether lipid metabolism